Tricarboxylic acid cycle and glyoxylate/dicarboxylate metabolism in Homo sapiens
Subsystem of blankName (saracardoso/Metabolic_Models), a genome-scale metabolic model of Homo sapiens. It holds 47 reactions and 53 genes.

reaction | equation | compartment | EC | gene rule | PMID
MAR04111 | H+ + oxalosuccinate -> AKG + CO2 | cytosol | 1.1.1.42 | IDH1 or IDH2 | 16489927, 9866202
MAR04112 | H+ + oxalosuccinate -> AKG + CO2 | mitochondria | 1.1.1.42 | IDH1 or IDH2 | 16489927, 9866202
MAR04209 | AKG + H+ + thiamin-PP -> 3-carboxy-1-hydroxypropyl-ThPP + CO2 | mitochondria | 1.2.4.2 | OGDH or DHTKD1 or OGDHL | 10676873, 3207422 Closed in the default model.
MAR06413 | 3-carboxy-1-hydroxypropyl-ThPP + lipoamide -> S-succinyldihydrolipoamide + thiamin-PP | mitochondria | 1.2.4.2 | OGDH or DHTKD1 or OGDHL | 10676873 Closed in the default model.
MAR06414 | CoA + S-succinyldihydrolipoamide -> dihydrolipoamide + succinyl-CoA | mitochondria | 2.3.1.61 | DLST | 8076640, 9620315 Closed in the default model.
MAR03787 | acetoacetate + succinyl-CoA -> acetoacetyl-CoA + succinate | mitochondria | 2.8.3.5 | OXCT1 or OXCT2 | 8751852 Closed in the default model.
MAR04147 | CoA + GTP + succinate <-> GDP + Pi + succinyl-CoA | mitochondria | 6.2.1.4 | (SUCLG1 and SUCLG2) or (SUCLA2 and SUCLG1) | 2943604, 3422742, 3956747, 9765291
MAR04152 | ADP + Pi + succinyl-CoA <-> ATP + CoA + succinate | mitochondria | 6.2.1.5 | (SUCLG1 and SUCLG2) or (SUCLA2 and SUCLG1) | 2943604, 3956747, 9765291
MAR04652 | fumarate + ubiquinol <-> succinate + ubiquinone | mitochondria | 1.3.5.1 | SDHA and SDHB and SDHC and SDHD | 2843227
MAR08743 | FADH2 + fumarate <-> FAD + succinate | mitochondria | 1.3.5.1 | SDHA and SDHB and SDHC and SDHD | -
MAR05297 | AKG + CoA + NAD+ -> CO2 + NADH + succinyl-CoA | mitochondria | 1.2.4.2 | DLD and OGDH and DLST | 18004749, 18206986, 3207422
MAR06411 | AKG + H+ + lipoamide -> CO2 + S-succinyldihydrolipoamide | mitochondria | 1.2.4.2 | OGDH or DHTKD1 or OGDHL | 10676873 Closed in the default model.
MAR04113 | H+ + oxalosuccinate -> AKG + CO2 | peroxisome | 1.1.1.42 | IDH1 or IDH2 | 16489927, 9866202
MAR04149 | ATP + citrate + CoA -> acetyl-CoA + ADP + OAA + Pi | cytosol | 2.3.3.8 | ACLY | 1371749, 7417478 Closed in the default model.
MAR04139 | H+ + NADH + OAA -> malate + NAD+ | cytosol | 1.1.1.37 | MDH1 or MDH1B | 6625603, 7305925 Closed in the default model.
MAR04408 | fumarate + H2O -> malate | cytosol | 4.2.1.2 | FH | 7287666 Closed in the default model.
MAR04410 | fumarate + H2O -> malate | mitochondria | 4.2.1.2 | FH | 7287666 Closed in the default model.
MAR04141 | H+ + NADH + OAA <-> malate + NAD+ | mitochondria | 1.1.1.37 | MDH2 | 6625603, 7305925
MAR04454 | citrate -> isocitrate | cytosol | 4.2.1.3 | ACO1 or IREB2 | 15263083, 16511074 Closed in the default model.
MAR00710 | isocitrate + NADP+ -> AKG + CO2 + NADPH | cytosol | 1.1.1.42 | IDH1 or IDH2 | 10521434, 15173171
MAR04585 | H+ + NADPH + oxalosuccinate <-> isocitrate + NADP+ | cytosol | 1.1.1.42 | IDH1 or IDH2 | 10521434, 16489927, 9866202
MAR04458 | cis-aconitate + H2O -> citrate | mitochondria | 4.2.1.3 | ACO2 or ACO1 | 15263083, 16511074 Closed in the default model.
MAR04145 | citrate + CoA + H+ <-> acetyl-CoA + H2O + OAA | mitochondria | 2.3.3.1, 2.3.3.3 | CS | 12549038
MAR04456 | citrate -> isocitrate | mitochondria | 4.2.1.3 | ACO2 or ACO1 | 15263083, 16511074 Closed in the default model.
MAR03957 | isocitrate + NAD+ -> AKG + CO2 + NADH | mitochondria | 1.1.1.41 | IDH3G or IDH3B or IDH3A | -
MAR03958 | isocitrate + NADP+ -> AKG + CO2 + NADPH | mitochondria | 1.1.1.42 | IDH1 or IDH2 | -
MAR04586 | H+ + NADPH + oxalosuccinate <-> isocitrate + NADP+ | mitochondria | 1.1.1.42 | IDH1 or IDH2 | 10521434, 16489927, 9866202
MAR04588 | H+ + NADH + oxalosuccinate <-> isocitrate + NAD+ | mitochondria | 1.1.1.42 | IDH1 or IDH2 | 10521434, 16489927, 18484410, 9866202
MAR05294 | citrate -> acetate + OAA | mitochondria | 4.1.-.- | CLYBL | 11741334 Closed in the default model.
MAR04465 | H+ + hydroxypyruvate + NADPH -> glycerate + NADP+ | cytosol | 1.1.1.79, 1.1.1.81 | GRHPR | 2689175, 4835376, 8120891, 9463747
MAR08781 | ATP + glycerate -> 2-phospho-D-glycerate + ADP + H+ | cytosol | - | - | - Closed in the default model.
MAR04587 | H+ + NADPH + oxalosuccinate <-> isocitrate + NADP+ | peroxisome | 1.1.1.42 | IDH1 or IDH2 | 10521434, 16489927, 9866202
MAR04589 | cis-aconitate + H2O -> isocitrate | mitochondria | 4.2.1.3 | ACO2 or ACO1 | 15263083, 16511074 Closed in the default model.
MAR07706 | glycolate + O2 -> glyoxalate + H2O2 | peroxisome | 1.1.3.15 | HAO1 or HAO2 | - Closed in the default model.
MAR07704 | glyoxalate + H2O + O2 -> H+ + H2O2 + oxalate | peroxisome | 1.1.3.15 | HAO1 or HAO2 | - Closed in the default model.
MAR08772 | ATP + D-xylulose -> ADP + D-xylulose-1-phosphate + H+ | cytosol | 2.7.1.3 | KHK | -
MAR08773 | D-xylulose-1-phosphate <-> DHAP + glycolaldehyde | cytosol | 4.1.2.13 | ALDOC or ALDOB or ALDOA or LOC112694756 | -
MAR08775 | glycolaldehyde + H2O + NAD+ -> glycolate + 2 H+ + NADH | cytosol | 1.2.1.4, 1.2.1.5 | ALDH3B1 or ALDH3A2 or ALDH3A1 or ALDH3B2 or ALDH9A1 or ALDH7A1 or ALDH1A3 | -
MAR08774 | H+ + hydroxypyruvate -> CO2 + glycolaldehyde | cytosol | - | - | - Closed in the default model.
MAR08777 | H+ + hydroxypyruvate -> CO2 + glycolaldehyde | mitochondria | - | - | - Closed in the default model.
MAR08778 | glycolaldehyde + H2O + NAD+ -> glycolate + 2 H+ + NADH | mitochondria | 1.2.1.3 | ALDH3A2 or ALDH2 or ALDH1B1 or ALDH9A1 or ALDH7A1 | - Closed in the default model.
MAR08779 | glyoxalate + H+ + NADPH -> glycolate + NADP+ | mitochondria | - | GRHPR | -
MAR08780 | glyoxalate + H2O + NAD+ -> 2 H+ + NADH + oxalate | cytosol | 1.1.1.27 | LDHB or UEVLD or LDHC or LDHAL6A or LDHD or LDHAL6B | -
MAR08782 | H+ + hydroxypyruvate + NADH -> glycerate + NAD+ | cytosol | 1.1.1.79, 1.1.1.81 | GRHPR | -
MAR01453: Hydroxypyruvate Reductase (NADH) | 3 H+ + 2 hydroxypyruvate + NADH -> NAD+ + 2 (S)-Glycerate | cytosol | 1.1.1.27 | (LDHB and LDHA) or LDHB or LDHA or LDHC or LDHAL6A or LDHD or LDHAL6B | 14635115, 5635456
MAR08981: Malate Dehydrogenase, Peroxisomal | NAD+ + malate <-> H+ + NADH + OAA | peroxisome | - | - | 17173541
MAR11421: Citrate Lyase | citrate -> acetate + OAA | cytosol | 4.1.3.6 | CLYBL | 11741334 Closed in the default model.